Miscellaneous in Escherichia coli DEC10C
Subsystem of AGORA2 Escherichia coli DEC10C, a genome-scale metabolic model of Escherichia coli DEC10C, version 2.01. It holds 14 reactions and 26 genes.

1. Amide hydrolase (AMDH)
   Amide + H2O <=> R total + Ammonium  (cytosol)
   Genes: BD55_RS27175 or WP_001298964.1

2. cyclic 2,3-diphosphoglycerate synthase (CSDPGS)
   2,3-bisphosphonato-D-glycerate(5-) + ATP + H+ <=> ADP + Cyclic 2,3-bisphospho-D-glycerate + phosphate  (cytosol)
   Genes: BD55_RS20595 or WP_001219242.1

3. D-Glyceraldehyde 3-phosphate phosphatase (GLYALDPP)
   L-arginine + Glyceraldehyde 3-phosphate <=> H+ + L-N2-(2-Carboxyethyl)arginine + phosphate  (cytosol)
   Genes: BD55_RS23145 or WP_000357259.1

4. Carboxylic Acid Dissociation (H2CO3D), EC 4.2.1.1
   CO2 + H2O <=> H+ + Bicarbonate  (cytosol)
   Genes: BD55_RS01625 or WP_000651599.1 or WP_000658652.1 or BD55_RS03310

5. Peptidylproline Cis-Trans-Isomerase (HMR_9492), EC 5.2.1.8
   Peptidylproline-(Omega=0) <=> Peptidylproline-(Omega=180)  (cytosol)
   Genes: WP_000969393.1 or WP_000861334.1

6. Aminoacyl-tRNA Aminoacylhydrolase (HMR_9522), EC 3.1.1.29
   N-Substituted-Aminoacyl-tRNA + H2O => N-Substituted-Amino-Acid + tRNA  (cytosol)
   Genes: BD55_RS02390

7. S-Adenosyl-L-Methionine:2- (3-Carboxy-3-Aminopropyl)-L-Histidine Methyltransferase (HMR_9549), EC 2.1.1.98
   Peptide-2-[3-Carboxy-3-(Methylammonio)Propyl]-L-Histidine + S-Adenosyl-L-homocysteine + H+ <=> Peptide-2-(3-Carboxy-3-Aminopropyl)-L-Histidine + S-Adenosyl-L-methionine  (cytosol)
   Genes: WP_000068701.1

8. alcohol:NAD+ oxidoreductase (OHNADOR)
   2-Hydroxymethylnaphthalene + NAD+ <=> 2-Naphthaldehyde + H+ + NADH  (cytosol)
   Genes: WP_000737339.1 or BD55_RS17060 or BD55_RS11930 or BD55_RS26855 or BD55_RS03245 or BD55_RS10410

9. alcohol:NAD+ oxidoreductase (OHOR)
   1-Hydroxymethylnaphthalene + NAD+ <=> 1-Naphthaldehyde + H+ + NADH  (cytosol)
   Genes: BD55_RS10410 or BD55_RS26855 or BD55_RS03245 or WP_000737339.1 or BD55_RS17060 or BD55_RS11930

10. NAD+:peptide-diphthamide N-(ADP-D-ribosyl)transferase (PDT)
   NAD+ + Peptide diphthamide <=> H+ + Nicotinamide + Peptide N-(ADP-D-ribosyl)diphthamide  (cytosol)
   Genes: WP_000477811.1 or BD55_RS00860

11. primary_alcohol:NAD+ oxidoreductase (POHNADOR)
   Primary alcohol + NAD+ <=> Aldehyde + H+ + NADH  (cytosol)
   Genes: BD55_RS10410 or BD55_RS03245 or BD55_RS26855 or BD55_RS17060 or BD55_RS11930 or WP_000737339.1

12. [Acetyl-CoA carboxylase] phosphate phosphohydrolase (PPH)
   [Acetyl-CoA carboxylase] phosphate + H2O <=> [Acetyl-CoA carboxylase] + H+ + phosphate  (cytosol)
   Genes: WP_000057871.1 or WP_000482901.1

13. Peroxidase (Multiple Substrates) (PRDX), EC 1.11.1.21, 1.11.1.6, 1.11.1.7
   Hydrogen peroxide + methanol => formaldehyde + 2 H2O  (cytosol)
   Genes: (BD55_RS13440 or BD55_RS24925) or BD55_RS24925

14. Secondary_alcohol:NAD+ oxidoreductase (SOHOR)
   Secondary alcohol + NAD+ <=> H+ + Ketone + NADH  (cytosol)
   Genes: BD55_RS26855 or BD55_RS03245 or WP_000737339.1 or BD55_RS17060 or BD55_RS11930 or BD55_RS10410